modelFixedFinal (cristalzucsd/RhodopseudomonasPalustris): ROS Detoxification
Organism: an organism or community that the file does not name
3 reactions and 3 genes.
The model file names no subsystems; reactions are grouped by the subsystem or pathway that their identifiers have in BiGG, VMH, KEGG or MetaCyc, so a group may be only a fragment of its pathway.

- 2 Superoxide anion + 2 H+ → O2 + Hydrogen peroxide in the unknownCompartment4. Superoxide dismutase (EC 1.15.1.1), encoded by RPE_RS00965 or RPE_RS19200.
- 2 Hydrogen peroxide → O2 + 2 H2O in the unknownCompartment4. Catalase (EC 1.11.1.21, 1.11.1.6), encoded by RPE_RS01275.
- 2 H+ + Hydrogen peroxide + 2 Ferrocytochrome c-553 ⇌ 2 H2O + 2 Ferricytochrome c-553 in the unknownCompartment4. CCP (EC 1.11.1.5), no gene assigned.